AGORA2 Klebsiella pneumoniae UHKPC23: Exchange and demand reactions
Organism: Klebsiella pneumoniae UHKPC23
2 reactions.

Boundary reactions, cytoplasm, leaves the system: N-Methyl-2-oxoglutaramate.
Boundary reactions, extracellular, both ways: mucolactone.